Reactions with no subsystem in Porphyromonas gingivalis (strain TDC60) (part 1 of 4)
Subsystem of Path2Models BMID000000140680, a genome-scale metabolic model of Porphyromonas gingivalis (strain TDC60). It holds 559 reactions and 287 genes.

reaction | equation | compartment | EC | gene rule | PMID
MNXR20028_i | a 3'-terminal unsaturated sugar + a 5'-phosphopolynucleotide ⇌ a DNA containing abasic site | intracellular | 4.2.99.18 | MetaCyc_GJTB_1403_MONOMER | -
MNXR20567_i | H(+) + N-acetyl-D-glucosamine 6-phosphate + ADP ⇌ N-acetyl-beta-D-glucosamine + ATP | intracellular | 2.7.1.59 | MetaCyc_GJTB_574_MONOMER | -
MNXR63890_i | N-acetyl-beta-D-glucosamine + 1,6-anhydro-N-acetyl-beta-muramate ⇌ N-acetyl-β-D-glucosamine(anhydrous)-N-acetylmuramate + H2O | intracellular | 3.2.1.52 | MetaCyc_GJTB_42_MONOMER | -
MNXR24228_i | GlcNAc-1,6-anhMurNAc-L-Ala-γ-D-Glu-DAP-D-Ala + H2O ⇌ N-acetyl-β-D-glucosamine(anhydrous)-N-acetylmuramate + L-alanyl-gamma-D-glutamyl-meso-diaminopimelate-D-alanine | intracellular | 3.5.1.28 | MetaCyc_GJTB_320_MONOMER or MetaCyc_GJTB_361_MONOMER or MetaCyc_GJTB_993_MONOMER | -
MNXR57681_i | pyrazinecarboxamide + H2O ⇌ pyrazine-2-carboxylate + NH4(+) | intracellular | 3.5.1.-, 3.5.1.19 | MetaCyc_GJTB_1851_MONOMER | -
MNXR20390_i | a [glycine-cleavage complex H protein] N6-aminomethyldihydrolipoyl-L-lysine + (6S)-5,6,7,8-tetrahydrofolate ⇌ a [glycine-cleavage complex H protein] N6-dihydrolipoyl-L-lysine + NH4(+) + (6R)-5,10-methylenetetrahydrofolate | intracellular | 2.1.2.10 | MetaCyc_GJTB_757_MONOMER | -
MNXR23378_i | H(+) + NADH(2-) + a [glycine-cleavage complex H protein] N6-lipoyl-L-lysine ⇌ a [glycine-cleavage complex H protein] N6-dihydrolipoyl-L-lysine + NAD(+) | intracellular | 1.8.1.4 | MetaCyc_GJTB_757_MONOMER | -
pyruvate:NAD+ 2-oxidoreductase (CoA-acetylating) | CoA + pyruvate + NAD(+) ⇌ NADH(2-) + CO(2) + acetyl-CoA(4-) | intracellular | 1.2.1.-, 1.2.1.51, 1.2.4.1, 1.8.1.4, 2.3.1.12 | PGTDC60_1921 or MetaCyc_GJTB_1973_MONOMER | -
MNXR61852_i | H(+) + ADP + phosphate + malonyl-CoA ⇌ acetyl-CoA(4-) + ATP + bicarbonate | intracellular | 6.4.1.2 | MetaCyc_GJTB_704_MONOMER | -
R07641 | 2 H(+) + carbamoyl phosphate(2-) + 2 ADP + phosphate ⇌ NH4(+) + 2 ATP + bicarbonate | intracellular | 6.3.4.16, 6.3.5.5 | MetaCyc_GJTB_1690_MONOMER or MetaCyc_GJTB_1691_MONOMER | -
MNXR6776_i | oxaloacetate + phosphate ⇌ bicarbonate + phosphoenolpyruvate | intracellular | 4.1.1.31 | - | -
MNXR20175_i | H(+) + a carboxylated-biotinylated [BCCP dimer] + ADP + phosphate ⇌ ATP + bicarbonate + a biotinylated [BCCP dimer] | intracellular | 6.3.4.14 | - | -
MNXR63875_i | a biotinylated [BCCP dimer] + malonyl-CoA ⇌ a carboxylated-biotinylated [BCCP dimer] + acetyl-CoA(4-) | intracellular | 6.4.1.2 | - | -
MNXR63950_i | CoA + 3-oxo-5,6-dehydrosuberyl-CoA ⇌ acetyl-CoA(4-) + 2,3-dehydroadipyl-CoA | intracellular | 2.3.1.16, 2.3.1.n11 | - | -
MNXR63951_i | H2O + 2,3-dehydroadipyl-CoA ⇌ 3-hydroxyadipyl-CoA | intracellular | 4.2.1.17 | MetaCyc_GJTB_1155_MONOMER | -
MNXR55229_i | 3 H(+) + acetyl-CoA(4-) + 3-hydroxyadipyl-CoA ⇌ CoA + 2-[(1R,6S)-1,6-dihydroxycyclohexa-2,4-dien-1-yl]acetyl-coA + 2 H2O | intracellular | - | MetaCyc_GJTB_1155_MONOMER | -
MNXR63213_i | CoA + 3-oxoadipyl-CoA(5-) ⇌ acetyl-CoA(4-) + succinyl-CoA | intracellular | 2.3.1.174 | - | -
MNXR63636_i | H(+) + NADPH + succinyl-CoA ⇌ CoA + 4-oxobutanoate + NADP(+) | intracellular | 1.2.1.76 | MetaCyc_GJTB_1861_MONOMER | -
MNXR64079_i | H(+) + a cis,cis-delta17,29-3-oxo-C48:2-[acp] + NADPH ⇌ a cis,cis-delta17,29-3-hydroxyC48:2-[acp] + NADP(+) | intracellular | 1.1.1.100 | MetaCyc_GJTB_1236_MONOMER | -
MNXR64035_i | H(+) + a cis-delta9-3-oxo-C28:1-[acp] + NADPH ⇌ a cis-delta9-3-hydroxyC28:1-[acp] + NADP(+) | intracellular | 1.1.1.100 | MetaCyc_GJTB_1236_MONOMER | -
MNXR64021_i | H(+) + a cis-delta11-3-oxo-C30:1-[acp] + NADPH ⇌ a cis-delta11-3-hydroxyC30:1-[acp] + NADP(+) | intracellular | 1.1.1.100 | MetaCyc_GJTB_1236_MONOMER | -
MNXR23882_i | H(+) + NADPH + a 3-oxo-palmitoyl-[acp] ⇌ an (R)-3-hydroxypalmitoyl-[acp] + NADP(+) | intracellular | 1.1.1.100 | MetaCyc_GJTB_1236_MONOMER | -
MNXR20008_i | H2O + a trans hexadecenoyl-[acp] ⇌ an (R)-3-hydroxypalmitoyl-[acp] | intracellular | 4.2.1.59 | - | -
MNXR64043_i | H(+) + a cis-delta21-3-oxo-C40:1-[acp] + NADPH ⇌ a cis-delta21-3-hydroxyC40:1-[acp] + NADP(+) | intracellular | 1.1.1.100 | MetaCyc_GJTB_1236_MONOMER | -
MNXR64012_i | H(+) + a cis-delta19-3-oxo-C38:1-[acp] + NADPH ⇌ a cis-delta19-3-hydroxyC38:1-[acp] + NADP(+) | intracellular | 1.1.1.100 | MetaCyc_GJTB_1236_MONOMER | -
MNXR64031_i | H(+) + a cis,cis-delta13,25-3-oxo-C44:2-[acp] + NADPH ⇌ a cis,cis-delta13,25-3-hydroxyC44:2-[acp] + NADP(+) | intracellular | 1.1.1.100 | MetaCyc_GJTB_1236_MONOMER | -
MNXR23892_i | H(+) + a 3-oxo-cis-vaccenoyl-[acp] + NADPH ⇌ a (R)-3-hydroxy-cis-vaccenoyl-[acp] + NADP(+) | intracellular | 1.1.1.100 | MetaCyc_GJTB_1236_MONOMER | -
MNXR23893_i | a (R)-3-hydroxy-cis-vaccenoyl-[acp] ⇌ a cis-vaccen-2-enoyl-[acp] + H2O | intracellular | 4.2.1.59 | - | -
MNXR23894_i | H(+) + a cis-vaccen-2-enoyl-[acp] + NADPH ⇌ a cis-vaccenoyl-[acp] + NADP(+) | intracellular | - | - | -
MNXR37890_i | H(+) + cis-vaccenate + holo-[acyl-carrier protein] ⇌ a cis-vaccenoyl-[acp] + H2O | intracellular | 3.1.2.14 | - | -
MNXR20965_i | H(+) + a 3-oxo-cis-Δ7-tetradecenoyl-[acp] + NADPH ⇌ a 3R-hydroxy cis Δ7-tetradecenoyl-[acp] + NADP(+) | intracellular | 1.1.1.100 | MetaCyc_GJTB_1236_MONOMER | -
MNXR20966_i | a 3R-hydroxy cis Δ7-tetradecenoyl-[acp] ⇌ a trans-Δ3-cis-Δ7-tetradecenoyl-[acp] + H2O | intracellular | 4.2.1.59 | - | -
MNXR20967_i | H(+) + a trans-Δ3-cis-Δ7-tetradecenoyl-[acp] + NADPH ⇌ a cis-Δ7-tetradecenoyl-[acp] + NADP(+) | intracellular | 1.3.1.10 | MetaCyc_GJTB_2099_MONOMER | -
MNXR37316_i | a 3-oxo-cis-Δ9-hexadecenoyl-[acp] + CO(2) + holo-[acyl-carrier protein] ⇌ a cis-Δ7-tetradecenoyl-[acp] + a malonyl-[acp] | intracellular | 2.3.1.41 | - | -
MNXR62388_i | a 3-oxo-glutaryl-[acp] methyl ester + CoA + CO(2) ⇌ a malonyl-[acp] + malonyl-CoA methyl ester | intracellular | 2.3.1.180 | MetaCyc_GJTB_1021_MONOMER or MetaCyc_GJTB_1317_MONOMER | -
MNXR37315_i | a 3-oxo-cis-Δ7-tetradecenoyl-[acp] + CO(2) + holo-[acyl-carrier protein] ⇌ a cis-Δ5-dodecenoyl-[acp] + a malonyl-[acp] | intracellular | 2.3.1.41 | - | -
MNXR24132_i | H(+) + a trans-Δ3-cis-Δ5-dodecenoyl-[acp] + NADPH ⇌ a cis-Δ5-dodecenoyl-[acp] + NADP(+) | intracellular | 1.3.1.10 | MetaCyc_GJTB_2099_MONOMER | -
MNXR64085_i | H(+) + a cis,cis-delta11,29-3-oxo-C48:2-[acp] + NADPH ⇌ a cis,cis-delta11,29-3-hydroxy C48:2-[acp] + NADP(+) | intracellular | 1.1.1.100 | MetaCyc_GJTB_1236_MONOMER | -
MNXR64074_i | H(+) + a cis,cis-delta21,39-3-oxo-C58:2-[acp] + NADPH ⇌ a cis,cis-delta21,39-3-hydroxyC58:2-[acp] + NADP(+) | intracellular | 1.1.1.100 | MetaCyc_GJTB_1236_MONOMER | -
MNXR64040_i | H(+) + a cis,cis-delta7,19-3-oxo-C38:2-[acp] + NADPH ⇌ a cis,cis-delta7,19-3-hydroxyC38:2-[acp] + NADP(+) | intracellular | 1.1.1.100 | MetaCyc_GJTB_1236_MONOMER | -
MNXR21510_i | H(+) + a 3-oxo-pimelyl-[acp] methyl ester + NADPH ⇌ a 3R-hydroxypimelyl-[acp] methyl ester + NADP(+) | intracellular | 1.1.1.100 | MetaCyc_GJTB_1236_MONOMER | -
MNXR21511_i | a 3R-hydroxypimelyl-[acp] methyl ester ⇌ an enoylpimelyl-[acp] methyl ester + H2O | intracellular | 4.2.1.59 | - | -
MNXR21512_i | H(+) + an enoylpimelyl-[acp] methyl ester + NADPH ⇌ a pimelyl-[acp] methyl ester + NADP(+) | intracellular | 1.3.1.10 | MetaCyc_GJTB_2099_MONOMER | -
MNXR21513_i | H(+) + a pimelyl-[acp] + methanol ⇌ a pimelyl-[acp] methyl ester + H2O | intracellular | 3.1.1.85 | - | -
MNXR64091_i | H(+) + a cis,cis-delta19,31-3-oxo-C50:2-[acp] + NADPH ⇌ a cis,cis-delta19,31-3-hydroxyC50:2-[acp] + NADP(+) | intracellular | 1.1.1.100 | MetaCyc_GJTB_1236_MONOMER | -
MNXR24442_i | NADPH + a 3-oxo-behenoyl-[acp] ⇌ NADP(+) + a (R)-3-hydroxybehenoyl-[acp] | intracellular | 1.1.1.100 | MetaCyc_GJTB_1236_MONOMER | -
MNXR64024_i | H(+) + a cis,cis-delta5,23-3-oxo-C42:2-[acp] + NADPH ⇌ a cis,cis-delta5,23-3-hydroxyC42:2-[acp] + NADP(+) | intracellular | 1.1.1.100 | MetaCyc_GJTB_1236_MONOMER | -
MNXR64017_i | H(+) + a cis,cis-delta15,33-3-oxo-C52:2-[acp] + NADPH ⇌ a cis,cis-delta15,33-3-hydroxy C52:2-[acp] + NADP(+) | intracellular | 1.1.1.100 | MetaCyc_GJTB_1236_MONOMER | -
MNXR23932_i | H(+) + a 3-oxo-stearoyl-[acp] + NADPH ⇌ a (R)-3-hydroxystearoyl-[acp] + NADP(+) | intracellular | 1.1.1.100 | MetaCyc_GJTB_1236_MONOMER | -
MNXR64080_i | H(+) + a cis-delta5-3-oxo-C24:1-[acp] + NADPH ⇌ a cis-delta5-3-hydroxyC24:1-[acp] + NADP(+) | intracellular | 1.1.1.100 | MetaCyc_GJTB_1236_MONOMER | -
MNXR64056_i | H(+) + a cis,cis-delta7,25-3-oxo-C44:2-[acp] + NADPH ⇌ a cis,cis-delta7,25-3-hydroxyC44:2-[acp] + NADP(+) | intracellular | 1.1.1.100 | MetaCyc_GJTB_1236_MONOMER | -
MNXR62742_i | H(+) + NADPH + a 3-oxo-docosapentaenoyl [acp] ⇌ NADP(+) + 3R-hydroxy-docosapentaenoyl [acp] | intracellular | 1.1.1.100 | MetaCyc_GJTB_1236_MONOMER | -
MNXR20969_i | H(+) + a 3-oxo-cis-Δ9-hexadecenoyl-[acp] + NADPH ⇌ a 3R-hydroxy cis Δ9-hexadecenoyl-[acp] + NADP(+) | intracellular | 1.1.1.100 | MetaCyc_GJTB_1236_MONOMER | -
MNXR20970_i | a 3R-hydroxy cis Δ9-hexadecenoyl-[acp] ⇌ a trans-Δ3-cis-Δ9-hexadecenoyl-[acp] + H2O | intracellular | 4.2.1.59 | - | -
MNXR20971_i | H(+) + a trans-Δ3-cis-Δ9-hexadecenoyl-[acp] + NADPH ⇌ NADP(+) + a palmitoleoyl-[acp] | intracellular | 1.3.1.10 | MetaCyc_GJTB_2099_MONOMER | -
MNXR37888_i | H2O + a palmitoleoyl-[acp] ⇌ H(+) + holo-[acyl-carrier protein] + palmitoleate | intracellular | 3.1.2.14 | - | -
MNXR37414_i | H(+) + a pimelyl-[acp] + L-alanine zwitterion ⇌ 8-amino-7-oxononanoic acid zwitterion + CO(2) + holo-[acyl-carrier protein] | intracellular | 2.3.1.47 | MetaCyc_GJTB_1194_MONOMER or MetaCyc_GJTB_1394_MONOMER | -
RXN3O-1803 | a palmitoyl-[acp] + a malonyl-[acp] ⇌ a 3-oxo-stearoyl-[acp] + CO(2) + holo-[acyl-carrier protein] | intracellular | - | - | -
MNXR36778_i | a 3-oxo-cis-vaccenoyl-[acp] + CO(2) + holo-[acyl-carrier protein] ⇌ a palmitoleoyl-[acp] + a malonyl-[acp] | intracellular | 2.3.1.179 | - | -
MNXR62017_i | H(+) + holo-[acyl-carrier protein] + malonyl-CoA ⇌ CoA + a malonyl-[acp] | intracellular | 2.3.1.39 | MetaCyc_GJTB_425_MONOMER | -
MNXR37413_i | a 3-oxo-pimelyl-[acp] methyl ester + CO(2) + holo-[acyl-carrier protein] ⇌ a glutaryl-[acp] methyl ester + a malonyl-[acp] | intracellular | 2.3.1.41 | - | -
MNXR21508_i | H(+) + an enoylglutaryl-[acp] methyl ester + NADPH ⇌ a glutaryl-[acp] methyl ester + NADP(+) | intracellular | 1.3.1.10 | MetaCyc_GJTB_2099_MONOMER | -
MNXR23864_i | H(+) + NADPH + a 3-oxo-hexanoyl-[acp] ⇌ an (R)-3-hydroxyhexanoyl-[acp] + NADP(+) | intracellular | 1.1.1.100 | MetaCyc_GJTB_1236_MONOMER | -
MNXR23865_i | H2O + a trans hex-2-enoyl-[acp] ⇌ an (R)-3-hydroxyhexanoyl-[acp] | intracellular | 4.2.1.59 | - | -
MNXR64086_i | H(+) + a cis-delta17-3-oxo-C36:1-[acp] + NADPH ⇌ a cis-delta17-3-hydroxyC36:1-[acp] + NADP(+) | intracellular | 1.1.1.100 | MetaCyc_GJTB_1236_MONOMER | -
MNXR62733_i | H(+) + NADPH + 3-oxo-eicosatrienoyl-CoA ⇌ NADP(+) + 3-hydroxy-eicosatrienoyl-CoA | intracellular | 1.1.1.100 | MetaCyc_GJTB_1236_MONOMER | -
MNXR23861_i | H(+) + NADPH + an acetoacetyl-[acp] ⇌ NADP(+) + a (R)-3-hydroxybutanoyl-[acp] | intracellular | 1.1.1.100 | MetaCyc_GJTB_1236_MONOMER | -
MNXR20006_i | H2O + a crotonyl-[acp] ⇌ a (R)-3-hydroxybutanoyl-[acp] | intracellular | 4.2.1.59 | - | -
MNXR64075_i | H(+) + a cis,cis-delta11,23-3-oxo-C42:2-[acp] + NADPH ⇌ a cis,cis-delta11,23-3-hydroxyC42:2-[acp] + NADP(+) | intracellular | 1.1.1.100 | MetaCyc_GJTB_1236_MONOMER | -
MNXR23874_i | H(+) + NADPH + a 3-oxo-dodecanoyl-[acp] ⇌ a (R)-3-hydroxydodecanoyl-[acp] + NADP(+) | intracellular | 1.1.1.100 | MetaCyc_GJTB_1236_MONOMER | -
MNXR23875_i | H2O + a trans dodec-2-enoyl-[acp] ⇌ a (R)-3-hydroxydodecanoyl-[acp] | intracellular | 4.2.1.59 | - | -
MNXR64058_i | H(+) + a cis,cis-delta5,17-3-oxo-C36:2-[acp] + NADPH ⇌ a cis,cis-delta5,17-3-hydroxyC36:2[acp] + NADP(+) | intracellular | 1.1.1.100 | MetaCyc_GJTB_1236_MONOMER | -
MNXR64025_i | H(+) + a cis,cis-delta17,35-3-oxo-C54:2-[acp] + NADPH ⇌ a cis,cis-delta17,35-3-hydroxyC54:2-[acp] + NADP(+) | intracellular | 1.1.1.100 | MetaCyc_GJTB_1236_MONOMER | -
MNXR23871_i | H(+) + NADPH + a 3-oxo-decanoyl-[acp] ⇌ NADP(+) + an (R)-3-hydroxydecanoyl-[acp] | intracellular | 1.1.1.100 | MetaCyc_GJTB_1236_MONOMER | -
MNXR20342_i | H2O + a trans-Δ2-decenoyl-[acp] ⇌ an (R)-3-hydroxydecanoyl-[acp] | intracellular | 4.2.1.59 | - | -
MNXR64037_i | H(+) + a cis,cis-delta9,21-3-oxo-C40:2-[acp] + NADPH ⇌ a cis,cis-delta9,21-3-hydroxyC40:2-[acp] + NADP(+) | intracellular | 1.1.1.100 | MetaCyc_GJTB_1236_MONOMER | -
MNXR23868_i | H(+) + NADPH + a 3-oxo-octanoyl-[acp] ⇌ a (R)-3-hydroxyoctanoyl-[acp] + NADP(+) | intracellular | 1.1.1.100 | MetaCyc_GJTB_1236_MONOMER | -
MNXR20007_i | H2O + a trans oct-2-enoyl-[acp] ⇌ a (R)-3-hydroxyoctanoyl-[acp] | intracellular | 4.2.1.59 | - | -
MNXR37828_i | 3 H(+) + NADP(+) + divinyl protochlorophyllide a ⇌ NADPH + 131-oxo-magnesium-protoporphyrin IX 13-monomethyl ester | intracellular | 1.14.13.- | - | -
MNXR37827_i | 3 H(+) + NADP(+) + 131-oxo-magnesium-protoporphyrin IX 13-monomethyl ester ⇌ NADPH + 131-hydroxy-magnesium-protoporphyrin IX 13-monomethyl ester | intracellular | 1.14.13.- | - | -
MNXR52397_i | H2O + NADPH + magnesium-protoporphyrin IX 13-monomethyl ester ⇌ 3 H(+) + NADP(+) + 131-hydroxy-magnesium-protoporphyrin IX 13-monomethyl ester | intracellular | 1.14.13.- | - | -
MNXR64011_i | H(+) + a cis,cis-delta13,31-3-oxo-C50:2-[acp] + NADPH ⇌ a cis,cis-delta13,31-3-hydroxy C50:2-[acp] + NADP(+) | intracellular | 1.1.1.100 | MetaCyc_GJTB_1236_MONOMER | -
MNXR24130_i | H(+) + a 3-oxo-cis-Δ5-dodecenoyl-[acp] + NADPH ⇌ a 3R-hydroxy cis Δ5-dodecenoyl-[acp] + NADP(+) | intracellular | 1.1.1.100 | MetaCyc_GJTB_1236_MONOMER | -
MNXR24131_i | a trans-Δ3-cis-Δ5-dodecenoyl-[acp] + H2O ⇌ a 3R-hydroxy cis Δ5-dodecenoyl-[acp] | intracellular | 4.2.1.59 | - | -
MNXR23878_i | H(+) + NADPH + a 3-oxo-myristoyl-[acp] ⇌ NADP(+) + an (3R)-3-hydroxymyristoyl-[acp] | intracellular | 1.1.1.100 | MetaCyc_GJTB_1236_MONOMER | -
MNXR38093_i | H(+) + UDP-2,3-bis(3-hydroxytetradecanoyl)-D-glucosamine(2-) + holo-[acyl-carrier protein] ⇌ UDP-3-O-[(3R)-3-hydroxytetradecanoyl]-D-glucosamine(1-) + an (3R)-3-hydroxymyristoyl-[acp] | intracellular | 2.3.1.191 | MetaCyc_GJTB_357_MONOMER | -
MNXR23879_i | H2O + a trans tetradec-2-enoyl-[acp] ⇌ an (3R)-3-hydroxymyristoyl-[acp] | intracellular | 4.2.1.59 | MetaCyc_GJTB_356_MONOMER | -
MNXR38095_i | UDP-N-acetyl-alpha-D-glucosamine(2-) + an (3R)-3-hydroxymyristoyl-[acp] ⇌ UDP-3-O-[(3R)-3-hydroxytetradecanoyl]-N-acetyl-alpha-D-glucosamine + holo-[acyl-carrier protein] | intracellular | 2.3.1.129 | MetaCyc_GJTB_355_MONOMER | -
MNXR63989_i | an octanoyl-[acp] + lipoylprotein ⇌ a [lipoyl-carrier protein] N6-octanoyl-L-lysine + holo-[acyl-carrier protein] | intracellular | 2.3.1.181 | MetaCyc_GJTB_2182_MONOMER | -
MNXR63877_i | ATP + octanoate + lipoylprotein ⇌ diphosphate(3-) + AMP + a [lipoyl-carrier protein] N6-octanoyl-L-lysine | intracellular | - | - | -
MNXR63990_i | 2 5'-deoxyadenosine + 2 L-methionine zwitterion + a [lipoyl-carrier protein] N6-lipoyl-L-lysine ⇌ 2 S-adenosyl-L-methionine + a [lipoyl-carrier protein] N6-octanoyl-L-lysine + 2 hydrogen sulfide | intracellular | 2.8.1.8 | MetaCyc_GJTB_1663_MONOMER | -
MNXR49040_i | H(+) + biotin + 2 5'-deoxyadenosine + 2 L-methionine zwitterion + an unsulfurated sulfur acceptor ⇌ dethiobiotin(1-) + 2 S-adenosyl-L-methionine + S-sulfanyl-[acceptor] | intracellular | 2.8.1.6 | MetaCyc_GJTB_1374_MONOMER | -
MNXR49860_i | H(+) + S-adenosyl-L-homocysteine + 5'-deoxyadenosine + L-methionine zwitterion + an unsulfurated sulfur acceptor + 2-methylthio-N-6-isopentyl adenosine-37 tRNA ⇌ 2 S-adenosyl-L-methionine + N-6-isopentyl adenosine-37 tRNA + S-sulfanyl-[acceptor] | intracellular | 2.8.1.- | MetaCyc_GJTB_957_MONOMER | -
MNXR49698_i | S-adenosyl-L-homocysteine + a methylated methyl acceptor ⇌ S-adenosyl-L-methionine + a demethylated methyl acceptor | intracellular | 2.1.1.- | - | -
MNXR20781_i | S-adenosyl-L-methionine + an inactive ribonucleoside triphosphate reductase ⇌ an active ribonucleoside triphosphate reductase + 5'-deoxyadenosine + L-methionine zwitterion | intracellular | 1.97.1.- | MetaCyc_GJTB_1258_MONOMER | -
MNXR57578_i | 2 H(+) + 2-iminoacetate + 5'-deoxyadenosine + L-methionine zwitterion + 4-methylphenol + an oxidized electron acceptor ⇌ S-adenosyl-L-methionine + AH2 + L-tyrosine zwitterion | intracellular | 4.1.99.19 | MetaCyc_GJTB_1349_MONOMER | -
succinate:acceptor oxidoreductase | AH2 + fumarate(2-) ⇌ succinate(2-) + an oxidized electron acceptor | intracellular | 1.3.99.1 | PGTDC60_0683 or PGTDC60_0684 or PGTDC60_0685 or MetaCyc_GJTB_702_MONOMER | -
(R)-2-hydroxy-acid:acceptor 2-oxidoreductase | pyruvate + AH2 ⇌ (R)-lactate + an oxidized electron acceptor | intracellular | 1.1.99.6 | MetaCyc_GJTB_1285_MONOMER or MetaCyc_GJTB_2254_MONOMER | -
MNXR62680_i | AH2 + (2E)-3-[(3aS,4S,5R,7aS)-5-hydroxy-7a-methyl-1-oxo-octahydro-1H-inden-4-yl]prop-2-enoyl-CoA ⇌ 5-hydroxy-3-[(3aS,4S,5R,7aS)-7a-methyl-1,5-dioxo-octahydro-1H-inden-4-yl]propanoyl-CoA + an oxidized electron acceptor | intracellular | 1.3.99.- | MetaCyc_GJTB_1158_MONOMER | -
MNXR22342_i | H(+) + NADPH + 3-[(3aS,4S,7aS)-7a-methyl-1,5-dioxo-octahydro-1H-inden-4-yl]propanoyl-CoA ⇌ 5-hydroxy-3-[(3aS,4S,5R,7aS)-7a-methyl-1,5-dioxo-octahydro-1H-inden-4-yl]propanoyl-CoA + NADP(+) | intracellular | 1.1.1.145 | - | -
MNXR64052_i | H(+) + a cis-delta7-3-oxo-C26:1-[acp] + NADPH ⇌ a cis-delta7-3-hydroxyC26:1-[acp] + NADP(+) | intracellular | 1.1.1.100 | MetaCyc_GJTB_1236_MONOMER | -
MNXR64073_i | H(+) + a cis,cis-delta9,27-3-oxo-C46:2-[acp] + NADPH ⇌ a cis,cis-delta9,27-3-hydroxyC46:2-[acp] + NADP(+) | intracellular | 1.1.1.100 | MetaCyc_GJTB_1236_MONOMER | -
MNXR64065_i | H(+) + a cis,cis-delta15,27-3-oxo-C46:2-[acp] + NADPH ⇌ a cis,cis-delta15,27-3-hydroxyC46:2-[acp] + NADP(+) | intracellular | 1.1.1.100 | MetaCyc_GJTB_1236_MONOMER | -
MNXR64059_i | H(+) + a cis,cis-delta19,37-3-oxo-C56:2-[acp] + NADPH ⇌ a cis,cis-delta19,37-3-hydroxy-C56:2-[acp] + NADP(+) | intracellular | 1.1.1.100 | MetaCyc_GJTB_1236_MONOMER | -
MNXR64051_i | H(+) + a cis-delta15-3-oxo-C34:1-[acp] + NADPH ⇌ a cis-delta15-3-hydroxyC34:1-[acp] + NADP(+) | intracellular | 1.1.1.100 | MetaCyc_GJTB_1236_MONOMER | -
MNXR64039_i | H(+) + a cis-delta13-3-oxo-C32:1-[acp] + NADPH ⇌ a cis-delta13-3-hydroxyC32:1-[acp] + NADP(+) | intracellular | 1.1.1.100 | MetaCyc_GJTB_1236_MONOMER | -
MNXR23888_i | H(+) + a 3-oxo-petroslinoyl-[acp] + NADPH ⇌ a (R)-3-hydroxypetroselinoyl-[acp] + NADP(+) | intracellular | 1.1.1.100 | MetaCyc_GJTB_1236_MONOMER | -
MNXR19616_i | H(+) + NADPH + a 3-oxoacyl-[acp] ⇌ NADP(+) + a (3R)-3-hydroxyacyl-[acyl-carrier protein] | intracellular | 1.1.1.100 | MetaCyc_GJTB_1236_MONOMER | -
MNXR19611_i | H2O + a trans-2-enoyl-[acyl-carrier protein] ⇌ a (3R)-3-hydroxyacyl-[acyl-carrier protein] | intracellular | 4.2.1.59 | - | -
MNXR21506_i | H(+) + a 3-oxo-glutaryl-[acp] methyl ester + NADPH ⇌ a 3R-hydroxyglutaryl-[acp] methyl ester + NADP(+) | intracellular | 1.1.1.100 | - | -
MNXR21507_i | a 3R-hydroxyglutaryl-[acp] methyl ester ⇌ an enoylglutaryl-[acp] methyl ester + H2O | intracellular | 4.2.1.59 | - | -
MNXR62989_i | H(+) + NADPH + 3-oxo-docosapentaenoyl-CoA ⇌ NADP(+) + 3-hydroxy-docosapentaenoyl-CoA | intracellular | 1.1.1.100 | MetaCyc_GJTB_1236_MONOMER | -
RXN-14050 | 1-pyrroline-3-hydroxy-5-carboxylate + NADP(+) + 2 H2O ⇌ NADPH + H(+) + 4-hydroxy-L-glutamate: C5H8NO5 | intracellular | - | MetaCyc_GJTB_2263_MONOMER | -
primary_alcohol:NADP+ oxidoreductase | H(+) + aldehyde + NADPH ⇌ NADP(+) + a primary alcohol | intracellular | 1.1.1.2, 1.1.1.71 | MetaCyc_GJTB_1165_MONOMER | -
Glycerophosphodiester glycerophosphohydrolase | H2O + glycerol 1-phosphodiester ⇌ H(+) + sn-glycerol 3-phosphate(2-) + a primary alcohol | intracellular | 3.1.4.46 | - | -
MNXR62107_i | H2O + NAD(+) + a primary alcohol ⇌ H(+) + NADH(2-) + alkyl hydroperoxide | intracellular | 1.8.1.- | MetaCyc_GJTB_1793_MONOMER or MetaCyc_GJTB_1794_MONOMER | -
MNXR63926_i | thioredoxin + alkyl hydroperoxide ⇌ thioredoxin disulfide + H2O + a primary alcohol | intracellular | 1.11.1.15 | MetaCyc_GJTB_581_MONOMER | -
phosphate-monoester phosphohydrolase | a primary alcohol + phosphate ⇌ phosphate monoester (0) + H2O | intracellular | 3.1.3.1, 3.1.3.2 | MetaCyc_GJTB_228_MONOMER or MetaCyc_GJTB_836_MONOMER or MetaCyc_GJTB_1676_MONOMER or MetaCyc_GJTB_1499_MONOMER | -
alpha-L-fucoside fucohydrolase | H2O + alpha-L-fucoside ⇌ L-fucose + a primary alcohol | intracellular | 3.2.1.51 | MetaCyc_GJTB_146_MONOMER | -
MNXR63596_i | thioredoxin + a protein-L-methionine-(S)-S-oxide ⇌ thioredoxin disulfide + H2O + L-methionine zwitterion | intracellular | 1.8.4.11 | MetaCyc_GJTB_1368_MONOMER | -
MNXR61744_i | H2O + a protein with N-terminal methionine ⇌ L-methionine zwitterion + a peptide | intracellular | 3.4.11.18 | MetaCyc_GJTB_190_MONOMER | -
S-adenosyl-L-methionine:fluoride adenosyltransferase | 5'-deoxy-5'-fluoroadenosine + L-methionine zwitterion ⇌ S-adenosyl-L-methionine + fluoride | intracellular | 2.5.1.63 | - | -
MNXR37817_i | S-adenosyl-L-homocysteine + cobalt-precorrin-5A ⇌ S-adenosyl-L-methionine + cobalt-precorrin-4 | intracellular | 2.1.1.133 | MetaCyc_GJTB_494_MONOMER or MetaCyc_GJTB_498_MONOMER | -
MNXR37816_i | H(+) + S-adenosyl-L-methionine + cobalt-precorrin-3 ⇌ S-adenosyl-L-homocysteine + cobalt-precorrin-4 | intracellular | 2.1.1.131 | MetaCyc_GJTB_498_MONOMER | -
MNXR36765_i | 2 H(+) + precorrin-4(8-) + S-adenosyl-L-homocysteine ⇌ S-adenosyl-L-methionine + precorrin-3B | intracellular | 2.1.1.131 | MetaCyc_GJTB_498_MONOMER | -
MNXR37261_i | H2O + NAD(+) + precorrin-3B ⇌ H(+) + NADH(2-) + precorrin-3A(7-) + dioxygen | intracellular | 1.14.13.83 | - | -
2-Oxoglutarate dehydrogenase complex | CoA + 2-oxoglutarate + NAD(+) ⇌ NADH(2-) + CO(2) + succinyl-CoA(5-) | intracellular | 1.2.1.52, 1.2.4.2, 1.8.1.4, 2.3.1.61 | PGTDC60_0078 or PGTDC60_0079 or PGTDC60_0081 or PGTDC60_0082 or PGTDC60_1549 or PGTDC60_1550 or PGTDC60_1921 | -
2-oxoglutarate:[dihydrolipoyllysine-residue succinyltransferase]-lipoyllysine 2-oxidoreductase (decarboxylating, acceptor-succinylating) | 2 H(+) + 2-oxoglutarate + Enzyme N6-(lipoyl)lysine ⇌ CO(2) + [Dihydrolipoyllysine-residue succinyltransferase] S-succinyldihydrolipoyllysine | intracellular | 1.2.4.2 | PGTDC60_0078 or PGTDC60_0079 or PGTDC60_0081 or PGTDC60_0082 or PGTDC60_1549 or PGTDC60_1550 or PGTDC60_1921 | -
MNXR20389_i | glycine + a [glycine-cleavage complex H protein] N6-lipoyl-L-lysine ⇌ a [glycine-cleavage complex H protein] N6-aminomethyldihydrolipoyl-L-lysine + CO(2) | intracellular | 1.4.4.2 | MetaCyc_GJTB_757_MONOMER | -
3-(indol-3-yl)pyruvate:ferredoxin oxidoreductase (decarboxylating,CoA-indole-acetylating) | CO(2) + reduced ferredoxin + indol-3-ylacetyl-CoA(4-) ⇌ CoA + oxidized ferredoxin + 3-(indol-3-yl)pyruvate | intracellular | 1.2.7.8 | MetaCyc_GJTB_1847_MONOMER | -
RXN-14040 | 2 reduced ferredoxin + NADP(+) + H(+) ⇌ 2 oxidized ferredoxin + NADPH | intracellular | - | MetaCyc_GJTB_316_MONOMER | -
Ferredoxin:NADP+ oxidoreductase | H(+) + 2 reduced ferredoxin + NADP(+) ⇌ 2 oxidized ferredoxin + NADPH | intracellular | 1.18.1.2 | - | -
L-glutamate:ferredoxin oxidoreductase (deaminating) | 3 H(+) + NH4(+) + 2 reduced ferredoxin + 2-oxoglutarate ⇌ 2 oxidized ferredoxin + H2O + L-glutamate | intracellular | 1.4.7.1 | MetaCyc_GJTB_315_MONOMER | -
MNXR61480_i | CO(2) + 2 reduced ferredoxin + succinyl-CoA ⇌ CoA + 2 oxidized ferredoxin + 2-oxoglutarate | intracellular | 1.2.7.3 | MetaCyc_GJTB_1592_MONOMER | -
MNXR61625_i | CoA + 2-oxoglutarate + NAD(+) ⇌ NADH(2-) + CO(2) + succinyl-CoA | intracellular | - | MetaCyc_GJTB_1973_MONOMER | -
MNXR63852_i | H(+) + a [2-oxoglutarate dehydrogenase E2 protein] N6-dihydrolipoyl-L-lysine + succinyl-CoA ⇌ CoA + a [2-oxoglutarate dehydrogenase E2 protein] N6-S-succinyldihydrolipoyl-L-lysine | intracellular | 2.3.1.61 | - | -
MNXR19607_i | 2 H(+) + a [2-oxoglutarate dehydrogenase E2 protein] N6-lipoyl-L-lysine + 2-oxoglutarate ⇌ a [2-oxoglutarate dehydrogenase E2 protein] N6-S-succinyldihydrolipoyl-L-lysine + CO(2) | intracellular | 1.2.4.2 | MetaCyc_GJTB_798_MONOMER | -
MNXR62640_i | 2 H(+) + 2-Methyl-4-amino-5-hydroxymethylpyrimidine diphosphate + 2-(2-carboxy-4-methylthiazol-5-yl)ethyl phosphate ⇌ diphosphate(3-) + CO(2) + thiamine(1+) monophosphate(2-) | intracellular | 2.5.1.3 | MetaCyc_GJTB_1347_MONOMER | -
MNXR62641_i | 2 H(+) + 2-Methyl-4-amino-5-hydroxymethylpyrimidine diphosphate + (R,Z)- 2-(2-carboxy-4-methylthiazol-5(2H)-ylidene)ethyl phosphate ⇌ diphosphate(3-) + CO(2) + thiamine(1+) monophosphate(2-) | intracellular | 2.5.1.3 | MetaCyc_GJTB_1347_MONOMER | -